One subsystem of EMBL GEMs Actinomyces radingae DSM 9169, a genome-scale metabolic model of Actinomyces radingae DSM 9169: 60 reactions and 57 genes.
The model file names no subsystems; reactions are grouped by the subsystem or pathway that their identifiers have in BiGG, VMH, KEGG or MetaCyc, so a group may be only a fragment of its pathway.

1. 2 Phosphoglycolate transport inout via proton symport
   H+ [extracellular space] + 2-Phosphoglycolate [extracellular space] <=> 2-Phosphoglycolate [cytosol] + H+ [cytosol]

2. 5 Methylthio D ribose transport inout via proton symport
   5-Methylthio-D-ribose [extracellular space] + H+ [extracellular space] <=> 5-Methylthio-D-ribose [cytosol] + H+ [cytosol]

3. L arabinitol transport via passive diffusion
   L Arabinitol [extracellular space] <=> L Arabinitol [cytosol]

4. N-Acetyl-D-glucosamine transport via PEP:Pyr PTS
   Phosphoenolpyruvate [cytosol] + N-Acetyl-D-glucosamine [extracellular space] => N-Acetyl-D-glucosamine 6-phosphate [cytosol] + Pyruvate [cytosol]
   Genes: WP_083314502.1

5. Adenosine transport in via proton symport
   Adenosine [extracellular space] + H+ [extracellular space] => Adenosine [cytosol] + H+ [cytosol]
   Genes: WP_092649076.1

6. L-arabinose transport via proton symport
   L-Arabinose [extracellular space] + H+ [extracellular space] <=> L-Arabinose [cytosol] + H+ [cytosol]
   Genes: WP_092648939.1

7. L asparagine reversible transport via proton symport
   L-Asparagine [extracellular space] + H+ [extracellular space] <=> L-Asparagine [cytosol] + H+ [cytosol]

8. Beta Alanine transport in via proton symport
   Beta-Alanine [extracellular space] + H+ [extracellular space] => Beta-Alanine [cytosol] + H+ [cytosol]
   Genes: WP_058237506.1

9. Oligo-cellulose (6) transport via ABC system
   ATP [cytosol] + H2O [cytosol] + Cellulose (n=6 repeating units) [extracellular space] => ADP [cytosol] + H+ [cytosol] + Phosphate [cytosol] + Cellulose (n=6 repeating units) [cytosol]

10. Choline sulfate transport in via ABC system
   ATP [cytosol] + H2O [cytosol] + Choline sulfate [extracellular space] => ADP [cytosol] + H+ [cytosol] + Phosphate [cytosol] + Choline sulfate [cytosol]

11. Citrate transport in via Co complex
   Citrate [extracellular space] + Co2+ [extracellular space] + H+ [extracellular space] => Citrate [cytosol] + Co2+ [cytosol] + H+ [cytosol]

12. Cytosine transport in via proton symport
   Cytosine [extracellular space] + H+ [extracellular space] => Cytosine [cytosol] + H+ [cytosol]
   Genes: WP_092649076.1

13. D-alanine transport via proton symport
   D-Alanine [extracellular space] + H+ [extracellular space] <=> D-Alanine [cytosol] + H+ [cytosol]
   Genes: WP_058236319.1

14. Dextrin transport in via proton symport
   H+ [extracellular space] + Dextrin [extracellular space] => H+ [cytosol] + Dextrin [cytosol]

15. Ethanolamine transport inout via proton symport
   Ethanolamine [extracellular space] + H+ [extracellular space] => Ethanolamine [cytosol] + H+ [cytosol]
   Genes: WP_092648300.1

16. Iron (II) transport via ABC system
   ATP [cytosol] + H2O [cytosol] + Fe2+ [extracellular space] => ADP [cytosol] + Fe2+ [cytosol] + H+ [cytosol] + Phosphate [cytosol]
   Genes: WP_058236504.1 or WP_092648463.1 or (WP_092648174.1 and WP_092648175.1)

17. Iron (III) transport via ABC system, EC 3.6.3.30
   ATP [cytosol] + H2O [cytosol] + Fe3+ [extracellular space] => ADP [cytosol] + Fe3+ [cytosol] + H+ [cytosol] + Phosphate [cytosol]
   Genes: WP_092648174.1 and WP_092648175.1

18. Folate transport via proton simport
   H+ [extracellular space] + Folate [extracellular space] <=> H+ [cytosol] + Folate [cytosol]

19. D-glucose transport via ABC system, EC 3.6.3.17
   ATP [cytosol] + H2O [cytosol] + D-Glucose [extracellular space] => ADP [cytosol] + D-Glucose [cytosol] + H+ [cytosol] + Phosphate [cytosol]
   Genes: WP_058237274.1 and WP_058237283.1 and WP_092648838.1

20. D-glucose transport via PEP:Pyr PTS
   Phosphoenolpyruvate [cytosol] + D-Glucose [extracellular space] => D-Glucose 6-phosphate [cytosol] + Pyruvate [cytosol]
   Genes: (WP_058236690.1 and WP_058236691.1) or (WP_058236690.1 and WP_058236691.1 and WP_083314502.1)

21. L-glutamate transport via ABC system, EC 3.6.3.21
   ATP [cytosol] + H2O [cytosol] + L-Glutamate [extracellular space] => ADP [cytosol] + L-Glutamate [cytosol] + H+ [cytosol] + Phosphate [cytosol]
   Genes: WP_058236607.1 and WP_082628539.1

22. Glucan transport via ATP transporter
   ATP [cytosol] + H2O [cytosol] + Beta-1,3/1,4-glucan (Barley, n=6, Glc beta1->3,4 Glc) [extracellular space] => ADP [cytosol] + H+ [cytosol] + Phosphate [cytosol] + Beta-1,3/1,4-glucan (Barley, n=6, Glc beta1->3,4 Glc) [cytosol]

23. Glucan transport via ATP transporter
   ATP [cytosol] + H2O [cytosol] + Beta-1,3/1,4-glucan (Barley, n=4, Glc beta1->3,4 Glc) [extracellular space] => ADP [cytosol] + H+ [cytosol] + Phosphate [cytosol] + Beta-1,3/1,4-glucan (Barley, n=4, Glc beta1->3,4 Glc) [cytosol]

24. Sn-Glycerol 3-phosphate transport via ABC system, EC 3.6.3.20
   ATP [cytosol] + H2O [cytosol] + Glycerol 3-phosphate [extracellular space] => ADP [cytosol] + Glycerol 3-phosphate [cytosol] + H+ [cytosol] + Phosphate [cytosol]
   Genes: (WP_058236649.1 and WP_058236650.1 and WP_092648941.1) or (WP_058237274.1 and WP_092648351.1 and WP_092649072.1 and WP_092649073.1)

25. Hexadecanoate transport via proton symport
   H+ [periplasm] + Hexadecanoate (n-C16:0) [periplasm] => H+ [cytosol] + Hexadecanoate (n-C16:0) [cytosol]
   Genes: WP_058237530.1

26. L isoleucine reversible transport via proton symport
   H+ [extracellular space] + L-Isoleucine [extracellular space] <=> H+ [cytosol] + L-Isoleucine [cytosol]
   Genes: WP_092648493.1

27. Inosine transport in via proton symport
   H+ [extracellular space] + Inosine [extracellular space] => H+ [cytosol] + Inosine [cytosol]
   Genes: WP_092649076.1

28. Inositol transport in via proton symport
   H+ [extracellular space] + Myo-Inositol [extracellular space] <=> H+ [cytosol] + Myo-Inositol [cytosol]
   Genes: WP_092648370.1

29. Potassium ABC transporter, EC 3.6.3.12
   ATP [cytosol] + H2O [cytosol] + Potassium [extracellular space] => ADP [cytosol] + H+ [cytosol] + Potassium [cytosol] + Phosphate [cytosol]
   Genes: WP_058236519.1 and WP_070726517.1 and WP_070726519.1

30. Lactose transport via PEP:Pyr PTS
   Phosphoenolpyruvate [cytosol] + Lactose [extracellular space] => Pyruvate [cytosol] + Lactose-6-phosphate [cytosol]

31. Lactose transport via ABC system (import)
   ATP [cytosol] + H2O [cytosol] + Lactose [extracellular space] => ADP [cytosol] + H+ [cytosol] + Lactose [cytosol] + Phosphate [cytosol]
   Genes: (WP_058236280.1 and WP_092648560.1 and WP_092649100.1) or (WP_058236729.1 and WP_058236730.1 and WP_092648600.1)

32. L leucine reversible transport via proton symport
   H+ [extracellular space] + L-Leucine [extracellular space] <=> H+ [cytosol] + L-Leucine [cytosol]
   Genes: WP_092648493.1

33. Laminoribiose transport via ABC-transporter
   ATP [cytosol] + H2O [cytosol] + Laminaribiose [extracellular space] => ADP [cytosol] + H+ [cytosol] + Phosphate [cytosol] + Laminaribiose [cytosol]

34. Maltose transport via ABC system, EC 3.6.3.19
   ATP [cytosol] + H2O [cytosol] + Maltose [extracellular space] => ADP [cytosol] + H+ [cytosol] + Maltose [cytosol] + Phosphate [cytosol]
   Genes: (WP_058237274.1 and WP_058237283.1 and WP_092648838.1) or (WP_092648293.1 and WP_092648294.1 and WP_092648295.1)

35. MALTHPabc
   ATP [cytosol] + H2O [cytosol] + Maltoheptaose [extracellular space] => ADP [cytosol] + H+ [cytosol] + Maltoheptaose [cytosol] + Phosphate [cytosol]
   Genes: WP_058237274.1 and WP_058237283.1 and WP_092648838.1

36. Maltose transport via PEP:Pyr PTS
   Phosphoenolpyruvate [cytosol] + Maltose [extracellular space] => Maltose 6'-phosphate [cytosol] + Pyruvate [cytosol]

37. L-methionine transport via ABC system
   ATP [cytosol] + H2O [cytosol] + L-Methionine [extracellular space] => ADP [cytosol] + H+ [cytosol] + L-Methionine [cytosol] + Phosphate [cytosol]
   Genes: WP_070728038.1 and WP_092648083.1 and WP_092649038.1

38. Magnesium transport in/out via permease (no H+)
   Magnesium [extracellular space] => Magnesium [cytosol]
   Genes: WP_092649052.1

39. Manganese transport via ABC system, EC 3.6.3.35
   ATP [cytosol] + H2O [cytosol] + Mn2+ [extracellular space] => ADP [cytosol] + H+ [cytosol] + Mn2+ [cytosol] + Phosphate [cytosol]
   Genes: WP_074026150.1 and WP_092648434.1

40. Manganese transport in via proton symport
   H+ [extracellular space] + Mn2+ [extracellular space] => H+ [cytosol] + Mn2+ [cytosol]
   Genes: WP_082628549.1

41. Methanesulfonate transport via ABC system
   ATP [cytosol] + H2O [cytosol] + Methanesulfonate [extracellular space] => ADP [cytosol] + H+ [cytosol] + Methanesulfonate [cytosol] + Phosphate [cytosol]

42. Sodium proton antiporter (H:NA is 2)
   Sodium [cytosol] + 2 H+ [extracellular space] => 2 H+ [cytosol] + Sodium [extracellular space]
   Genes: WP_092648740.1

43. O-antigen unit (O5) translocase
   H+ [periplasm] + Undecaprenyl diphosphate galactose-rhamnose-mannose-abequose-acetyl [cytosol] => H+ [cytosol] + Undecaprenyl diphosphate galactose-rhamnose-mannose-abequose-acetyl [periplasm]

44. O-antigen unit (O5) translocase
   Undecaprenyl diphosphate galactose-rhamnose-mannose-abequose-acetyl [periplasm] => Undecaprenyl diphosphate galactose-rhamnose-mannose-abequose-acetyl [extracellular space]

45. Phosphate transport via ABC system, EC 3.6.3.27
   ATP [cytosol] + H2O [cytosol] + Phosphate [extracellular space] => ADP [cytosol] + H+ [cytosol] + 2 Phosphate [cytosol]
   Genes: WP_058237898.1

46. D-ribose transport via ABC system, EC 3.6.3.17
   ATP [cytosol] + H2O [cytosol] + D-Ribose [extracellular space] => ADP [cytosol] + H+ [cytosol] + Phosphate [cytosol] + D-Ribose [cytosol]
   Genes: WP_058237274.1 and WP_058237283.1 and WP_092648838.1

47. Riboflavin transport in via proton symport
   H+ [extracellular space] + Riboflavin [extracellular space] => H+ [cytosol] + Riboflavin [cytosol]

48. Succinate efflux via proton symport
   H+ [cytosol] + Succinate [cytosol] => H+ [extracellular space] + Succinate [extracellular space]
   Genes: WP_058236587.1

49. Tartrate/succinate antiporter
   Succinate [cytosol] + L-tartrate [extracellular space] <=> L-tartrate [cytosol] + Succinate [extracellular space]
   Genes: WP_092648408.1

50. Thymine transport inout via proton symport
   H+ [extracellular space] + Thymine [extracellular space] <=> H+ [cytosol] + Thymine [cytosol]

51. Trehalose  transport via ABC system
   ATP [cytosol] + H2O [cytosol] + Trehalose [extracellular space] => ADP [cytosol] + H+ [cytosol] + Phosphate [cytosol] + Trehalose [cytosol]
   Genes: WP_058237274.1 and WP_058237283.1 and WP_092648838.1

52. Uracil transport in via proton symport
   H+ [extracellular space] + Uracil [extracellular space] => H+ [cytosol] + Uracil [cytosol]
   Genes: WP_092649153.1

53. L valine reversible transport via proton symport
   H+ [extracellular space] + L-Valine [extracellular space] <=> H+ [cytosol] + L-Valine [cytosol]
   Genes: WP_092648493.1

54. Xylotriose ABC transport
   ATP [cytosol] + H2O [cytosol] + Xylotriose [extracellular space] => ADP [cytosol] + H+ [cytosol] + Phosphate [cytosol] + Xylotriose [cytosol]

55. D-xylose transport via ABC system
   ATP [cytosol] + H2O [cytosol] + D-Xylose [extracellular space] => ADP [cytosol] + H+ [cytosol] + Phosphate [cytosol] + D-Xylose [cytosol]
   Genes: (WP_058236037.1 and WP_082628447.1 and WP_092649064.1) or (WP_058237274.1 and WP_058237283.1 and WP_092648838.1)

56. Xylobiose ABC transport
   ATP [cytosol] + H2O [cytosol] + Xylobiose [extracellular space] => ADP [cytosol] + H+ [cytosol] + Phosphate [cytosol] + Xylobiose [cytosol]

57. Copper transport via ABC system, EC 3.6.3.4
   ATP [cytosol] + H2O [cytosol] + Cu2+ [extracellular space] => ADP [cytosol] + Cu2+ [cytosol] + H+ [cytosol] + Phosphate [cytosol]
   Genes: WP_092648934.1

58. Copper export via ATPase, EC 3.6.3.4
   ATP [cytosol] + Cu2+ [cytosol] + H2O [cytosol] => ADP [cytosol] + H+ [cytosol] + Phosphate [cytosol] + Cu2+ [extracellular space]
   Genes: WP_058237501.1 or WP_092648934.1

59. Zinc transport out via antiport
   Zinc [cytosol] + H+ [extracellular space] + Potassium [extracellular space] => H+ [cytosol] + Potassium [cytosol] + Zinc [extracellular space]
   Genes: WP_092648749.1

60. Zinc transport via ABC system, EC 3.6.3.5
   ATP [cytosol] + H2O [cytosol] + Zinc [extracellular space] => ADP [cytosol] + H+ [cytosol] + Phosphate [cytosol] + Zinc [cytosol]
   Genes: (WP_074026150.1 and WP_092648434.1) or (WP_074026150.1 and WP_092648434.1 and WP_092648435.1)

Genes: WP_083314502.1, WP_092649076.1, WP_092648939.1, WP_058237506.1, WP_092648934.1, WP_058237501.1, WP_058236319.1, WP_092648300.1, WP_058236504.1, WP_092648463.1, WP_092648174.1, WP_092648175.1, WP_058237274.1, WP_058237283.1, WP_092648838.1, WP_058236690.1, WP_058236691.1, WP_058236607.1, WP_082628539.1, WP_058236649.1, WP_058236650.1, WP_092648941.1, WP_092648351.1, WP_092649072.1, WP_092649073.1, WP_058237530.1, WP_092648493.1, WP_092648370.1, WP_058236519.1, WP_070726517.1, WP_070726519.1, WP_058236280.1, WP_092648560.1, WP_092649100.1, WP_058236729.1, WP_058236730.1, WP_092648600.1, WP_092648293.1, WP_092648294.1, WP_092648295.1, WP_070728038.1, WP_092648083.1, WP_092649038.1, WP_092649052.1, WP_074026150.1, WP_092648434.1, WP_082628549.1, WP_092648740.1, WP_058237898.1, WP_058236587.1, WP_092648408.1, WP_092649153.1, WP_058236037.1, WP_082628447.1, WP_092649064.1, WP_092648749.1, WP_092648435.1

Subsystem: Transport